LIHC (SysBioChalmers/EnzymeConstrained_humanModels): Steroid metabolism
Organism: Homo sapiens
57 reactions and 108 genes.

- 3alpha,7alpha,12alpha-trihydroxy-5beta-cholest-24-enoyl-CoA + H2O => (24R,25R)3alpha,7alpha,12alpha,24-tetrahydroxy-5beta-cholestanoyl-CoA in the mitochondria. 3Alpha, 7Alpha, 12Alpha-Trihydroxy-5Beta-Cholest-24-Enoyl Coenzyme A Hydratase (EC 4.2.1.107), encoded by ACAA1 and EHHADH and HSD17B4. PMID 10709654.
- (24R,25R)3alpha,7alpha,12alpha,24-tetrahydroxy-5beta-cholestanoyl-CoA + NAD+ <=> 3alpha,7alpha,12alpha-trihydroxy-5beta-24-oxocholestanoyl-CoA + H+ + NADH in the mitochondria. 3-Hydroxyacyl Coenzyme A Dehydrogenase (EC 1.1.1.35, 1.1.1.211), encoded by HSD17B10 and HADHA and HADH. PMID 10709654.
- cholesterol-STAR => cholesterol + STAR in the mitochondria. HMR_1926, no gene assigned. PMID 16973755.
- cholesterol + H+ + NADPH + O2 => 22beta-hydroxycholesterol + H2O + NADP+ in the mitochondria. HMR 1927 (EC 1.14.13.-), encoded by COQ6 or CYP2E1 or CYP4V2. PMID 9578606, 3024157.
- 22beta-hydroxycholesterol + H+ + NADPH + O2 => 20alpha,22beta dihydroxycholesterol + H2O + NADP+ in the mitochondria. 22Beta-Hydroxycholesterol:Oxygen Oxidoreductase (Side-Chain-Cleaving) (EC 1.14.15.16), encoded by CYP11A1. PMID 3024157, 9578606.
- 20alpha,22beta dihydroxycholesterol + H+ + NADPH + O2 => 2 H2O + isocaproic-aldehyde + NADP+ + pregnenolone in the mitochondria. 20Alpha, 22Beta-Dihydroxycholesterol, Ferredoxin:Oxygen Oxidoreductase (Side-Chain-Cleaving) (EC 1.14.15.16), encoded by CYP11A1. PMID 9578606, 3024157.
- cholesterol + H+ + NADPH + 2 O2 => 2 H2O + isocaproic-aldehyde + NADP+ + pregnenolone in the mitochondria. HMR_7935 (EC 1.14.15.6), encoded by CYP11A1.
- H+ + NADPH + O2 + pregnenolone => 21-hydroxypregnenolone + H2O + NADP+ in the cytosol. Pregnenolone, Hydrogen-Donor:Oxygen Oxidoreductase (21-Hydroxylating) (EC 1.14.99.10), encoded by ENSG00000198457 or ENSG00000206338 or CYP21A2 or ENSG00000232414 or ENSG00000233151 or ENSG00000235134.
- 17alpha-hydroxypregnenolone + H+ + NADPH + O2 => 17alpha,21-dihydroxypregnenolone + H2O + NADP+ in the cytosol. 17Alpha-Hydroxypregnenolone, Hydrogen-Donor:Oxygen Oxidoreductase (21-Hydroxylating) (EC 1.14.99.10), encoded by ENSG00000198457 or ENSG00000206338 or CYP21A2 or ENSG00000232414 or ENSG00000233151 or ENSG00000235134.
- cortisol + H2O + NADP+ => 21-deoxycortisol + H+ + NADPH + O2 in the cytosol. 21-Deoxycortisol, Hydrogen-Donor:Oxygen Oxidoreductase (21-Hydroxylating) (EC 1.14.99.10), encoded by ENSG00000198457 or ENSG00000206338 or CYP21A2 or ENSG00000232414 or ENSG00000233151 or ENSG00000235134.
- 21-deoxycortisol + H2O + NADP+ => 11beta-hydroxyprogesterone + H+ + NADPH + O2 in the cytosol. Steroid, Hydrogen-Donor:Oxygen Oxidoreductase (17-Alpha-Hydroxylating) (EC 1.14.99.9), encoded by CYP17A1.
- 11beta-hydroxyprogesterone + H+ + NADPH + O2 => corticosterone + H2O + NADP+ in the cytosol. 11Beta-Hydroxyprogesterone, Hydrogen-Donor:Oxygen Oxidoreductase (21-Hydroxylating) (EC 1.14.99.10), encoded by ENSG00000198457 or ENSG00000206338 or CYP21A2 or ENSG00000232414 or ENSG00000233151 or ENSG00000235134.
- 3alpha-hydroxy-5alpha-pregnan-20-one + NADP+ <=> 5alpha-pregnane-3,20-dione + H+ + NADPH in the cytosol. HMR_2003 (EC 1.1.1.213), encoded by AKR1C2 or AKR1C1 or AKR1C3 or AKR1C4.
- 5alpha-pregnane-3,20-dione + NADP+ <=> H+ + NADPH + progesterone in the cytosol. Transferred to 1.3.1.30 And 1.3.1.22, encoded by SRD5A3 or SRD5A1 or SRD5A2.
- H+ + NADPH + O2 + progesterone => 11-deoxycorticosterone + H2O + NADP+ in the cytosol. Steroid 21-Monooxygenase (EC 1.14.99.10), encoded by ENSG00000198457 or ENSG00000206338 or CYP21A2 or ENSG00000232414 or ENSG00000233151 or ENSG00000235134. PMID 3487786, 3038528.
- H+ + NADPH + progesterone => 20alpha-hydroxy-4-pregnen-3-one + NADP+ in the cytosol. HMR_7976, encoded by AKR1C1.
- 5alpha-pregnane-3,20-dione + H+ + NADH <=> allopregnanolone + NAD+ in the cytosol. HMR_2004 (EC 1.1.1.50), encoded by AKR1C4. PMID 12416991.
- allopregnanolone + H+ + NADH + O2 => 21-hydroxyallopregnanolone + H2O + NAD+ in the cytosol. HMR_2005 (EC 1.14.99.10), encoded by ENSG00000198457 or ENSG00000206338 or CYP21A2 or ENSG00000232414 or ENSG00000233151 or ENSG00000235134. PMID 12376740.
- bilirubin + 2 UDP-glucuronate => bilirubin-bisglucuronoside + 2 UDP in the endoplasmic reticulum. HMR_4766 (EC 2.4.1.17), encoded by UGT2B10 or UGT2A3 or UGT2B28 or UGT3A1 or UGT2B4 or UGT1A6 or UGT3A2 or UGT2B7 or UGT2A1 or UGT2B15 or UGT2B17 or UGT2B11 or UGT1A5 or UGT1A9 or UGT1A1 or ENSG00000242366 or UGT1A10 or UGT1A3 or UGT1A7 or UGT1A4. PMID 10575553, 12920162, 16399341.
- 17alpha-hydroxypregnenolone + H+ + NADPH + 0.5 O2 => acetaldehyde + dehydroepiandrosterone + H2O + NADP+ in the endoplasmic reticulum. HMR_7936 (EC 1.14.99.9), encoded by CYP17A1.
- cortisone + H+ + NADPH <=> cortisol + NADP+ in the endoplasmic reticulum. HMR_7942 (EC 1.1.1.146), encoded by HSD11B1.
- cortisone + H+ + NADH <=> cortisol + NAD+ in the endoplasmic reticulum. HMR_7943 (EC 1.1.1.-), encoded by HSD11B2.
- cortisol + H+ + NADPH => 11beta-hydroxyandrost-4-ene-3,17-dione + acetaldehyde + H2O + NADP+ in the endoplasmic reticulum. RE2768 (EC 2.3.1.65), encoded by CYP17A1. PMID 10049998.
- estrone 3-sulfate + H2O => estrone + H+ + sulfate in the endoplasmic reticulum. HMR_7945 (EC 3.1.6.2), encoded by STS.
- estrone + UDP-glucuronate => estrone-glucuronide + UDP in the endoplasmic reticulum. HMR_7962 (EC 2.4.1.17), encoded by UGT1A1 or ENSG00000242366 or UGT1A10.
- estrone + H+ + NADH => estradiol-17beta + NAD+ in the endoplasmic reticulum. HMR_7968 (EC 1.1.1.62, 1.1.1.64), encoded by HSD17B6 or HSD17B2 or HSD17B1 or ENSG00000112474 or HSD17B7 or HSD17B12 or HSD17B11 or HSD17B8 or ENSG00000225312 or ENSG00000228357 or ENSG00000228712 or ENSG00000232357.
- estradiol-17beta + UDP-glucuronate => estradiol-17beta 3-glucuronide + UDP in the endoplasmic reticulum. HMR_7648 (EC 2.4.1.17), encoded by UGT2B10 or UGT2A3 or UGT2B28 or UGT3A1 or UGT2B4 or UGT1A6 or UGT3A2 or UGT2B7 or UGT2A1 or UGT2B15 or UGT2B17 or UGT2B11 or UGT1A5 or UGT1A9 or UGT1A1 or ENSG00000242366 or UGT1A10 or UGT1A3 or UGT1A7 or UGT1A4.
- estrone [endoplasmic reticulum] + H+ [cytosol] + NADPH [endoplasmic reticulum] => estradiol-17beta [endoplasmic reticulum] + NADP+ [endoplasmic reticulum]. 17Beta-Estradiol 17-Dehydrogenase (EC 1.1.1.62, 1.1.1.64), encoded by HSD17B6 or HSD17B2 or HSD17B1 or ENSG00000112474 or HSD17B7 or HSD17B12 or HSD17B11 or HSD17B8 or ENSG00000225312 or ENSG00000228357 or ENSG00000228712 or ENSG00000232357. PMID 19027824.
- estrone + H+ + NADPH => estradiol-17beta + NADP+ in the endoplasmic reticulum. Testicular 17-Beta-Hydroxysteroid Dehydrogenase (EC 1.1.1.62), encoded by HSD17B7. PMID 12732193.
- H2O + pregnenolone sulfate => H+ + pregnenolone + sulfate in the endoplasmic reticulum. HMR_7948 (EC 3.1.6.2), encoded by STS.
- NAD+ + pregnenolone => H+ + NADH + progesterone in the endoplasmic reticulum. HMR_7931 (EC 5.3.3.1), encoded by HSD3B1 or HSD3B2.
- H+ + NADPH + O2 + progesterone => 11-deoxycorticosterone + H2O + NADP+ in the endoplasmic reticulum. HMR_7932 (EC 1.14.99.10), encoded by ENSG00000198457 or ENSG00000206338 or CYP21A2 or ENSG00000232414 or ENSG00000233151 or ENSG00000235134.
- H+ + NADPH + O2 + progesterone => 17alpha-hydroxyprogesterone + H2O + NADP+ in the endoplasmic reticulum. HMR_7937 (EC 1.14.99.9), encoded by CYP17A1.
- 17alpha-hydroxyprogesterone + H+ + NADPH + O2 => 11-deoxycortisol + H2O + NADP+ in the endoplasmic reticulum. HMR_7928 (EC 1.14.99.10), encoded by ENSG00000198457 or ENSG00000206338 or CYP21A2 or ENSG00000232414 or ENSG00000233151 or ENSG00000235134.
- 17alpha-hydroxyprogesterone + H+ + NADPH + 0.5 O2 => 4-androstene-3,17-dione + acetaldehyde + H2O + NADP+ in the endoplasmic reticulum. HMR_7938 (EC 1.14.99.9), encoded by CYP17A1.
- 4-androstene-3,17-dione + NADPH + 2 O2 => estrone + formate + 2 H2O + NADP+ in the endoplasmic reticulum. HMR_7940, encoded by CYP3A43 or CYP2D6 or CYP3A5 or CYP2C18 or CYP2E1 or CYP2J2 or CYP19A1 or CYP1B1 or CYP2C9 or CYP2C8 or CYP1A1 or CYP1A2 or CYP4B1 or CYP2U1 or CYP3A4 or CYP3A7 or CYP2S1 or CYP4F11 or CYP4Z1 or CYP4F12 or CYP4X1 or CYP4F8 or CYP2B6 or CYP2F1 or CYP2A13 or CYP2A7 or CYP2A6 or ENSG00000272532 or ENSG00000275211 or ENSG00000280905 or CYP3A7-CYP3A51P or ENSG00000282966 or ENSG00000283284.
- 4-androstene-3,17-dione + H+ + NADH => NAD+ + testosterone in the endoplasmic reticulum. HMR_7955 (EC 1.1.1.239), encoded by HSD17B6 or HSD17B2 or ENSG00000112474 or HSD17B8 or ENSG00000225312 or ENSG00000228357 or ENSG00000228712 or ENSG00000232357.
- NADPH + 2 O2 + testosterone => estradiol-17beta + formate + 2 H2O + NADP+ in the endoplasmic reticulum. HMR_7941, encoded by CYP3A43 or CYP2D6 or CYP3A5 or CYP2C18 or CYP2E1 or CYP2J2 or CYP19A1 or CYP1B1 or CYP2C9 or CYP2C8 or CYP1A1 or CYP1A2 or CYP4B1 or CYP2U1 or CYP3A4 or CYP3A7 or CYP2S1 or CYP4F11 or CYP4Z1 or CYP4F12 or CYP4X1 or CYP4F8 or CYP2B6 or CYP2F1 or CYP2A13 or CYP2A7 or CYP2A6 or ENSG00000272532 or ENSG00000275211 or ENSG00000280905 or CYP3A7-CYP3A51P or ENSG00000282966 or ENSG00000283284.
- H+ + NADPH + O2 + testosterone => 19-hydroxytestosterone + H2O + NADP+ in the endoplasmic reticulum. HMR_7957 (EC 1.14.14.1), encoded by CYP3A43 or CYP2D6 or CYP3A5 or CYP2C18 or CYP2E1 or CYP2J2 or CYP19A1 or CYP1B1 or CYP2C9 or CYP2C8 or CYP1A1 or CYP1A2 or CYP4B1 or CYP2U1 or CYP3A4 or CYP3A7 or CYP2C19 or CYP2S1 or CYP4F11 or CYP4Z1 or CYP4F12 or CYP4X1 or CYP4F8 or CYP2B6 or CYP2F1 or CYP2A13 or CYP2A7 or CYP2A6 or ENSG00000272532 or ENSG00000275211 or ENSG00000280905 or CYP3A7-CYP3A51P or ENSG00000282966 or ENSG00000283284.
- H+ + NADPH + O2 + testosterone => 6beta-hydroxytestosterone + H2O + NADP+ in the endoplasmic reticulum. HMR_7958 (EC 1.14.14.1), encoded by CYP3A7 or CYP3A7-CYP3A51P.
- testosterone + UDP-glucuronate => testosterone glucuronide + UDP in the endoplasmic reticulum. HMR_7959 (EC 2.4.1.17), encoded by UGT2B28 or UGT2B7 or UGT2B17 or UGT1A1 or ENSG00000242366 or UGT1A10.
- cholesterol-sulfate + H2O => cholesterol + H+ + sulfate in the endoplasmic reticulum. HMR_7950 (EC 3.1.6.2), encoded by STS.
- dehydroepiandrosterone sulfate + H2O => dehydroepiandrosterone + H+ + sulfate in the endoplasmic reticulum. HMR_7952 (EC 3.1.6.2), encoded by STS.
- androsterone + UDP-glucuronate => androsterone-glucuronide + UDP in the endoplasmic reticulum. HMR_7965 (EC 2.4.1.17), encoded by UGT2B28 or UGT2B7 or UGT2B17 or UGT1A1 or ENSG00000242366 or UGT1A10.
- androsterone + H+ + NADPH + 1.5 O2 => 16alpha-hydroxydehydroepiandrosterone + 2 H2O + NADP+ in the endoplasmic reticulum. HMR_7970 (EC 1.1.1.270), encoded by HSD17B7.
- 5-alpha-dihydrotestosterone + PAPS => 5alpha-dihydrotestosterone-sulfate + PAP in the cytosol. HMR_7974 (EC 2.8.2.14), encoded by SULT2A1.
- PAPS + testosterone => PAP + testosterone sulfate in the cytosol. HMR_7978 (EC 2.8.2.14), encoded by SULT2A1.
- etiocholanolone + UDP-glucuronate => etiocholan-3alpha-ol-17-one 3-glucuronide + UDP in the endoplasmic reticulum. HMR_7980 (EC 2.4.1.17), encoded by UGT1A1 or ENSG00000242366 or UGT1A10.
- 5-alpha-dihydrotestosterone + UDP-glucuronate => 5alpha-dihydrotestosterone-glucuronide + UDP in the endoplasmic reticulum. HMR_7987 (EC 2.4.1.17), encoded by UGT2B28 or UGT2B4 or UGT1A1 or ENSG00000242366 or UGT1A10.
- estrone + PAPS => estrone 3-sulfate + H+ + PAP in the cytosol. Estrogen Sulfotransferase (EC 2.8.2.4), encoded by SULT1E1 or SULT1A1 or SULT1A3. PMID 11535246, 8185618.
- 4-androstene-3,17-dione + H+ + NADPH + O2 => H2O + NADP+ + 19-Hydroxyandrost-4-Ene-3,17-Dione in the cytosol. Hydroxylation of Androst-4-Ene-3, 17-Dione (EC 1.14.14.1), encoded by CYP2D6 or ENSG00000272532 or ENSG00000275211 or ENSG00000280905 or ENSG00000282966 or ENSG00000283284. PMID 21962087.
- H+ + NADPH + O2 + pregnenolone => H2O + NADP+ + 21-Hydroxypregnenolone in the cytosol. Formation of 21-Hydroxypregnenolone (EC 1.14.99.10), encoded by ENSG00000198457 or ENSG00000206338 or CYP21A2 or ENSG00000232414 or ENSG00000233151 or ENSG00000235134. PMID 21962087.
- 16alpha-hydroxyestrone + H+ + NADH => estriol + NAD+ in the endoplasmic reticulum. ESTR2r (EC 6.2.1.2), no gene assigned.
- estriol + UDP-glucuronate => 16-glucuronide-estriol + UDP in the endoplasmic reticulum. HMR_7984 (EC 2.4.1.17), encoded by UGT2B28 or UGT2B4 or UGT1A1 or ENSG00000242366 or UGT1A10.
- cholesterol-sulfate + H2O => cholesterol + H+ + sulfate in the cytosol. HMR_1920 (EC 3.1.6.2), encoded by STS. PMID 1606923, 10049998.
- cholesterol + STAR => cholesterol-STAR in the cytosol. HMR_1924, encoded by STARD7 or STARD8 or STARD13 or STAR or STARD9 or STARD4 or STARD5 or STARD6 or STARD10. PMID 15897605.
- cholesterol + PAPS => cholesterol-sulfate + H+ + PAP in the cytosol. Steroid Sulfotransferase (EC 2.8.2.2), encoded by SULT2B1 or SULT1A3. PMID 12145317, 9799594.

Genes: ACAA1, EHHADH, HSD17B4, HSD17B10, HADHA, HADH, STS, STARD7, STARD8, STARD13, STAR, STARD9, STARD4, STARD5, STARD6, STARD10, COQ6, CYP2E1, CYP4V2, CYP11A1, ENSG00000198457, ENSG00000206338, CYP21A2, ENSG00000232414, ENSG00000233151, ENSG00000235134, CYP17A1, SRD5A3, SRD5A1, SRD5A2, AKR1C2, AKR1C1, AKR1C3, AKR1C4, UGT2B10, UGT2A3, UGT2B28, UGT3A1, UGT2B4, UGT1A6, UGT3A2, UGT2B7, UGT2A1, UGT2B15, UGT2B17, UGT2B11, UGT1A5, UGT1A9, UGT1A1, ENSG00000242366, UGT1A10, UGT1A3, UGT1A7, UGT1A4, HSD3B1, HSD3B2, CYP3A43, CYP2D6, CYP3A5, CYP2C18, CYP2J2, CYP19A1, CYP1B1, CYP2C9, CYP2C8, CYP1A1, CYP1A2, CYP4B1, CYP2U1, CYP3A4, CYP3A7, CYP2S1, CYP4F11, CYP4Z1, CYP4F12, CYP4X1, CYP4F8, CYP2B6, CYP2F1, CYP2A13, CYP2A7, CYP2A6, ENSG00000272532, ENSG00000275211, ENSG00000280905, CYP3A7-CYP3A51P, ENSG00000282966, ENSG00000283284, HSD11B1, HSD11B2, HSD17B6, HSD17B2, ENSG00000112474, HSD17B8, ENSG00000225312, ENSG00000228357, ENSG00000228712, ENSG00000232357, CYP2C19, HSD17B1, HSD17B7, HSD17B12, HSD17B11, SULT2A1, SULT2B1, SULT1A3, SULT1E1, SULT1A1